EMBL GEMs Nosocomiicoccus massiliensis NP2: Reactions with no subsystem
Organism: Nosocomiicoccus massiliensis NP2
10 reactions and 5 genes.

1. LL-diaminopimelate aminotransferase, EC 2.6.1.83
   LL-2,6-Diaminoheptanedioate + 2-Oxoglutarate => L-Glutamate + H+ + H2O + 2,3,4,5-Tetrahydrodipicolinate  (cytosol)

2. Biomass reaction
   0.000215957 10-Formyltetrahydrofolate + 0.497466 L-Alanine + 0.000215957 S-Adenosyl-L-methionine + 0.286451 L-Arginine + 0.233442 L-Asparagine + 0.233442 L-Aspartate + 52.4155 ATP + 0.00504062 Calcium + 0.00504062 Chloride + 0.000557809 Coenzyme A + 9.68419e-05 Co2+ + 0.129292 CTP + 0.000686609 Cu2+ + 0.0886878 L-Cysteine + 0.0253397 DATP + 0.0261638 DCTP + 0.0261638 DGTP + 0.0253397 DTTP + 0.000215957 Flavin adenine dinucleotide oxidized + 0.00650293 Fe2+ + 0.00756142 Fe3+ + 0.254849 L-Glutamine + 0.254849 L-Glutamate + 0.59329 Glycine + 0.208303 GTP + 47.0666 H2O + 0.0917461 L-Histidine + 0.281354 L-Isoleucine + 0.189029 Potassium + 0.436303 L-Leucine + 0.332324 L-Lysine + 0.148832 L-Methionine + 0.00840103 Magnesium + 0.000215957 5,10-Methylenetetrahydrofolate + 0.000669178 Mn2+ + 9.68419e-05 Menaquinol 8 + 0.00177318 Nicotinamide adenine dinucleotide + 0.000432883 Nicotinamide adenine dinucleotide phosphate + 0.179414 L-Phenylalanine + 0.214074 L-Proline + 0.000215957 Pyridoxal 5'-phosphate + 0.000215957 Riboflavin + 0.208977 L-Serine + 0.004201 Sulfate + 0.000215957 5,6,7,8-Tetrahydrofolate + 0.000215957 Thiamine diphosphate + 0.245675 L-Threonine + 0.0550478 L-Tryptophan + 0.133541 L-Tyrosine + 0.0968419 Undecaprenyl-diphospho-N-acetylmuramoyl-(N-acetylglucosamine)-L-ala-D-glu-meso-2,6-diaminopimeloyl-D-ala-D-ala + 0.139553 UTP + 0.409798 L-Valine + 0.000330231 Zinc => 52.2462 ADP + 52.2462 H+ + 52.242 Phosphate + 0.749462 Diphosphate  (cytosol)

3. NAD(P)H-flavin oxidoreductase, EC 1.5.1.39
   Reduced FMN + Nicotinamide adenine dinucleotide phosphate => FMN + H+ + Nicotinamide adenine dinucleotide phosphate - reduced  (cytosol)
   Genes: WP_040928439.1

4. Glutathione peroxidase
   Oxidized glutathione + 2 H2O <=> 2 Reduced glutathione + Hydrogen peroxide  (extracellular space)
   Genes: WP_052327329.1

5. Nicotinate phosphoribosyltransferase
   Nicotinate D-ribonucleotide + Diphosphate <=> H+ + Nicotinate + 5-Phospho-alpha-D-ribose 1-diphosphate  (cytosol)
   Genes: WP_040928994.1

6. Phosphoglycerate mutase, EC 5.4.2.12
   3-Phospho-D-glycerate <=> D-Glycerate 2-phosphate  (cytosol)
   Genes: WP_040929435.1

7. SCYSSL
   2 Reduced glutathione + S-Sulfo-L-cysteine <=> L-Cysteine + Oxidized glutathione + H+ + Sulfite  (cytosol)

8. Cystathionine g lyase
   H2O + L Cystathionine => 2-Oxobutanoate + L-Cysteine + Ammonium  (cytosol)
   Genes: WP_040928456.1

9. Cystathionine b lyase
   H2O + L Cystathionine => L-Homocysteine + Ammonium + Pyruvate  (cytosol)
   Genes: WP_040928456.1

10. Cystathionine b synthase
   L-Homocysteine + L-Serine => H2O + L Cystathionine  (cytosol)

Genes: WP_040928456.1, WP_040928439.1, WP_052327329.1, WP_040928994.1, WP_040929435.1